Inorganic Ion Transport and Metabolism in Serratia fonticola
Subsystem of KBase model GCF_001514455.1, a genome-scale metabolic model of Serratia fonticola. It holds 14 reactions and 29 genes.
The model file names no subsystems; reactions are grouped by the subsystem or pathway that their identifiers have in BiGG, VMH, KEGG or MetaCyc, so a group may be only a fragment of its pathway.

1. nitrite transport in via proton symport, reversible (rxn05625_c0)
   H+ [extracellular space] + Nitrite [extracellular space] ⇌ H+ [cytosol] + Nitrite [cytosol]
   Genes: AV650_RS19395 and AV650_RS26015

2. Cadmium-translocating P-type ATPase (rxn05516_c0), EC 3.6.3.3, 3.6.3.46, 3.A.3.-.-
   H2O [cytosol] + ATP [cytosol] + Cd2+ [cytosol] → ADP [cytosol] + Phosphate [cytosol] + H+ [cytosol] + Cd2+ [extracellular space]
   Genes: AV650_RS01515 and AV650_RS16850 and AV650_RS10105

3. FMNH2-dependent monooxygenase (sulfoacetate) (rxn08471_c0)
   O2 + FMNH2 + Sulfoacetate → H2O + Glyoxalate + FMN + H+ + Sulfite  (cytosol)
   Genes: AV650_RS13410

4. iron (II) transport via ABC system (rxn05555_c0)
   H2O [cytosol] + ATP [cytosol] + Fe2+ [extracellular space] → ADP [cytosol] + Phosphate [cytosol] + H+ [cytosol] + Fe2+ [cytosol]
   Genes: AV650_RS04635

5. phosphate-transporting ATPase (rxn05145_c0), EC 3.6.3.27, 3.A.1.7.-, 7.3.2.1
   H2O [cytosol] + ATP [cytosol] + Phosphate [extracellular space] ⇌ ADP [cytosol] + 2 Phosphate [cytosol] + H+ [cytosol]
   Genes: AV650_RS02960 and AV650_RS23080 and AV650_RS02955 and AV650_RS23085 and AV650_RS02965 and AV650_RS02950 and AV650_RS23075 and AV650_RS09615

6. zinc transport via ABC system (rxn05150_c0), EC 3.A.1.15.-, 7.2.2.s
   H2O [cytosol] + ATP [cytosol] + Zn2+ [extracellular space] → ADP [cytosol] + Phosphate [cytosol] + Zn2+ [cytosol] + H+ [cytosol]
   Genes: AV650_RS18470 and AV650_RS09965 and AV650_RS09970 and AV650_RS09975 and AV650_RS18465 and AV650_RS18460

7. K(+)-importing ATPase (rxn10168_c0), EC 3.6.3.10, 3.6.3.12, 7.2.2.d
   H2O [cytosol] + ATP [cytosol] + K+ [extracellular space] → ADP [cytosol] + Phosphate [cytosol] + H+ [cytosol] + K+ [cytosol]
   Genes: AV650_RS11150 or AV650_RS11155 or AV650_RS11145

8. FMN-dependent monooxygenase (taurine) (rxn05737_c0), EC 1.14.14.5
   O2 + Taurine + FMNH2 → H2O + FMN + H+ + Sulfite + Aminoacetaldehyde  (cytosol)
   Genes: AV650_RS13410

9. sulfate-transporting ATPase (rxn05153_c0), EC 3.6.3.25
   H2O [cytosol] + ATP [cytosol] + Sulfate [extracellular space] → ADP [cytosol] + Phosphate [cytosol] + Sulfate [cytosol] + H+ [cytosol]
   Genes: AV650_RS22630 or (AV650_RS22705 and AV650_RS22700 and AV650_RS22710 and AV650_RS22715)

10. ATP phosphohydrolase (ferric-ion-transporting) (rxn05195_c0), EC 3.6.3.30, 7.2.2.e
   H2O [cytosol] + ATP [cytosol] + fe3 [extracellular space] → ADP [cytosol] + Phosphate [cytosol] + H+ [cytosol] + fe3 [cytosol]

11. Mercury (Hg+2) ABC transporter (rxn10343_c0)
   H2O [cytosol] + ATP [cytosol] + Hg2+ [cytosol] → ADP [cytosol] + Phosphate [cytosol] + H+ [cytosol] + Hg2+ [extracellular space]
   Genes: AV650_RS01515 and AV650_RS16850 and AV650_RS10105

12. FMNH2-dependent monooxygenase (ethanesulfonate) (rxn08469_c0)
   O2 + FMNH2 + ethanesulfonate → H2O + FMN + H+ + Acetaldehyde + Sulfite  (cytosol)
   Genes: AV650_RS13410

13. thiosulfate transport via ABC system (rxn05176_c0), EC 3.6.3.25, 7.3.2.d
   H2O [cytosol] + ATP [cytosol] + H2S2O3 [extracellular space] → ADP [cytosol] + Phosphate [cytosol] + H+ [cytosol] + H2S2O3 [cytosol]
   Genes: AV650_RS22715 or AV650_RS22700

14. FMNH2-dependent monooxygenase (rxn08467_c0), EC 1.14.14.5
   O2 + FMNH2 + Isethionate → H2O + FMN + H+ + Sulfite + Glycolaldehyde  (cytosol)
   Genes: AV650_RS13410